# Cardiolipin Biosynthesis CL(i-13:0/14:0/i-15:0/a-21:0) (SMP0231535, PW233278)

Organism: Homo sapiens
Category: Metabolite Pathway / Metabolic

## Reactions among these elements
1. Dihydroxyacetone phosphate + NADH => Glycerol 3-phosphate + NAD; enzyme: Glycerol-3-phosphate dehydrogenase [NAD(+)], cytoplasmic (GPD1)
2. Isotridecanoyl-CoA + Glycerol 3-phosphate => Coenzyme A + LysoPA(i-13:0/0:0); enzyme: Glycerol-3-phosphate acyltransferase (GPAM)

## Proteins
Glycerol-3-phosphate dehydrogenase [NAD(+)], cytoplasmic (GPD1, P21695); 1-Acyl-sn-glycerol-3-phosphate acyltransferase epsilon (AGPAT5, Q9NUQ2); Phosphatidate cytidylyltransferase 2 (CDS2, O95674); CDP-diacylglycerol--glycerol-3-phosphate 3-phosphatidyltransferase, mitochondrial (PGS1, Q32NB8); Phosphatidylglycerophosphatase and protein-tyrosine phosphatase 1 (PTPMT1, Q8WUK0); Cardiolipin synthase (CRLS1, Q9UJA2); Glycerol-3-phosphate acyltransferase

## Genes in the diagram
GPAM

## Metabolites
CDP-DG(i-15:0/a-21:0); Coenzyme A; Cytidine monophosphate; Cytidine triphosphate; Dihydroxyacetone phosphate; Glycerol 3-phosphate; Hydrogen Ion; Isotridecanoyl-CoA; LysoPA(i-13:0/0:0); NAD; NADH; PG(16:0/16:0); Phosphate; Pyrophosphate; Tetradecanoyl-CoA ; Water

## Description
Cardiolipin (CL) is an important component of the inner mitochondrial membrane where it constitutes about 20% of the total lipid composition. It is essential for the optimal function of numerous enzymes that are involved in mitochondrial energy metabolism (Wikipedia). Cardiolipin biosynthesis occurs mainly in the mitochondria, but there also exists an alternative synthesis route for CDP-diacylglycerol that takes place in the endoplasmic reticulum. This second route may supplement this pathway. All membrane-localized enzymes are coloured dark green in the image. First, dihydroxyacetone phosphate (or glycerone phosphate) from glycolysis is used by the cytosolic enzyme glycerol-3-phosphate dehydrogenase [NAD(+)] to synthesize sn-glycerol 3-phosphate. Second, the mitochondrial outer membrane enzyme glycerol-3-phosphate acyltransferase esterifies an acyl-group to the sn-1 position of sn-glycerol 3-phosphate to form 1-acyl-sn-glycerol 3-phosphate (lysophosphatidic acid or LPA). Third, the enzyme 1-acyl-sn-glycerol-3-phosphate acyltransferase converts LPA into phosphatidic acid (PA or 1,2-diacyl-sn-glycerol 3-phosphate) by esterifying an acyl-group to the sn-2 position of the glycerol backbone. PA is then transferred to the inner mitochondrial membrane to continue cardiolipin synthesis. Fourth, magnesium-dependent phosphatidate cytidylyltransferase catalyzes the conversion of PA into CDP-diacylglycerol. Fifth, CDP-diacylglycerol--glycerol-3-phosphate 3-phosphatidyltransferase synthesizes phosphatidylglycerophosphate (PGP). Sixth, phosphatidylglycerophosphatase and protein-tyrosine phosphatase dephosphorylates PGP to form phosphatidylglycerol (PG). Last, cardiolipin synthase catalyzes the synthesis of cardiolipin by transferring a phosphatidyl group from a second CDP-diacylglycerol to PG. It requires a divalent metal cation cofactor.

## References
PMID 16678169, PMID 21173190, PMID 22409430, PMID 16460752, PMID 24549054, PMID 7772607, PMID 14702039, PMID 17974005